Arnold2014_fum2_Cold_Loopless_tpt2 (HAHerrmann/FluxSamplingCol0Fum2): Calvin-Benson cycle, pentose phosphate pathway
Organism: Arabidopsis thaliana
4 reactions and 6 genes.

reaction | equation | compartment | EC | gene rule | PMID
F6P transketolase | Glyceraldehyde 3-phosphate + Fructose 6-phosphate <=> Xylulose 5-phosphate + Erythrose 4-phosphate | chloroplast | 2.2.1.1 | 2*(AT3G60750 or AT2G45290) | -
S7P transketolase | Glyceraldehyde 3-phosphate + Sedoheptulose 7-phosphate <=> Xylulose 5-phosphate + Ribose 5-phosphate | chloroplast | 2.2.1.1 | 2*(AT3G60750 or AT2G45290) | -
R5P isomerase | Ribose 5-phosphate <=> Ribulose 5-phosphate | chloroplast | 5.3.1.6 | 2*(EMB3119 [AT3G04790]) | -
Ru5P epimerase | Xylulose 5-phosphate <=> Ribulose 5-phosphate | chloroplast | 5.1.3.1 | 8*(RPE [AT5G61410]) | -

Genes: 2*, AT3G60750, AT2G45290, 8*, RPE, EMB3119